# Cardiolipin Biosynthesis CL(a-13:0/i-14:0/i-14:0/a-17:0) (SMP0046045, PW046951)

Organism: Homo sapiens
Category: Disease

## Reactions and transport
1. NADH + Dihydroxyacetone phosphate + Hydrogen Ion => NAD + Glycerol 3-phosphate; catalyst: Glycerol-3-phosphate dehydrogenase [NAD(+)], cytoplasmic (GPD1)
2. Anteisotridecanoyl-CoA + Glycerol 3-phosphate => Coenzyme A + LPA(a-13:0/0:0); catalyst: Glycerol-3-phosphate acyltransferase 1, mitochondrial (GPAM)
3. LPA(a-13:0/0:0) + Isotetradecanoyl-CoA => Coenzyme A + PA(a-13:0/i-14:0); catalyst: 1-acyl-sn-glycerol-3-phosphate acyltransferase epsilon (AGPAT5)
4. Cytidine triphosphate + PA(a-13:0/i-14:0) => CDP-DG(a-13:0/i-14:0) + Pyrophosphate; catalyst: Phosphatidate cytidylyltransferase 2 (CDS2); EC 2.7.7.41
5. CDP-DG(a-13:0/i-14:0) + Glycerol 3-phosphate => Cytidine monophosphate + PGP(a-13:0/i-14:0); catalyst: CDP-diacylglycerol--glycerol-3-phosphate 3-phosphatidyltransferase, mitochondrial (PGS1); EC 2.7.8.5
6. Water + PGP(a-13:0/i-14:0) => PG(a-13:0/i-14:0) + Phosphate; catalyst: Phosphatidylglycerophosphatase and protein-tyrosine phosphatase 1 (PTPMT1)
7. CDP-DG(i-14:0/a-17:0) + PG(a-13:0/i-14:0) => Cytidine monophosphate + CL(a-13:0/i-14:0/i-14:0/a-17:0); catalyst: Cardiolipin synthase (CRLS1)

## Linked pathways
Glycolysis via Dihydroxyacetone phosphate

## Proteins
Phosphatidate cytidylyltransferase 2 (CDS2, O95674); Cardiolipin synthase (CRLS1, Q9UJA2); CDP-diacylglycerol--glycerol-3-phosphate 3-phosphatidyltransferase, mitochondrial (PGS1, Q32NB8); Glycerol-3-phosphate acyltransferase 1, mitochondrial (GPAM, Q9HCL2); Glycerol-3-phosphate dehydrogenase [NAD(+)], cytoplasmic (GPD1, P21695); Phosphatidylglycerophosphatase and protein-tyrosine phosphatase 1 (PTPMT1, Q8WUK0); 1-acyl-sn-glycerol-3-phosphate acyltransferase epsilon (AGPAT5, Q9NUQ2)

## Metabolites
Anteisotridecanoyl-CoA; CDP-DG(a-13:0/i-14:0); CDP-DG(i-14:0/a-17:0); CL(a-13:0/i-14:0/i-14:0/a-17:0); Coenzyme A; Cytidine monophosphate; Cytidine triphosphate; Dihydroxyacetone phosphate; Glycerol 3-phosphate; Hydrogen Ion; Isotetradecanoyl-CoA; LPA(a-13:0/0:0); NAD; NADH; PA(a-13:0/i-14:0); PG(a-13:0/i-14:0); PGP(a-13:0/i-14:0); Phosphate; Pyrophosphate; Water

## Summary
Cardiolipin (CL) is an important component of the inner mitochondrial membrane where it constitutes about 20% of the total lipid composition. It is essential for the optimal function of numerous enzymes that are involved in mitochondrial energy metabolism. (Wikipedia) Cardiolipin biosynthesis occurs mainly in the mitochondria, but there also exists an alternative synthesis route for CDP-diacylglycerol that takes place in the endoplasmic reticulum. This second route may supplement this pathway. All membrane-localized enzymes are coloured dark green in the image. First, dihydroxyacetone phosphate (or glycerone phosphate) from glycolysis is used by the cytosolic enzyme glycerol-3-phosphate dehydrogenase [NAD(+)] to synthesize sn-glycerol 3-phosphate. Second, the mitochondrial outer membrane enzyme glycerol-3-phosphate acyltransferase esterifies an acyl-group to the sn-1 position of sn-glycerol 3-phosphate to form 1-acyl-sn-glycerol 3-phosphate (lysophosphatidic acid or LPA). Third, the enzyme 1-acyl-sn-glycerol-3-phosphate acyltransferase converts LPA into phosphatidic acid (PA or 1,2-diacyl-sn-glycerol 3-phosphate) by esterifying an acyl-group to the sn-2 position of the glycerol backbone. PA is then transferred to the inner mitochondrial membrane to continue cardiolipin synthesis. Fourth, magnesium-dependent phosphatidate cytidylyltransferase catalyzes the conversion of PA into CDP-diacylglycerol. Fifth, CDP-diacylglycerol--glycerol-3-phosphate 3-phosphatidyltransferase synthesizes phosphatidylglycerophosphate (PGP). Sixth, phosphatidylglycerophosphatase and protein-tyrosine phosphatase dephosphorylates PGP to form phosphatidylglycerol (PG). Last, cardiolipin synthase catalyzes the synthesis of cardiolipin by transferring a phosphatidyl group from a second CDP-diacylglycerol to PG. It requires a divalent metal cation cofactor. Newly synthesized cardiolipins undergo remodeling, a process carried out by the enzyme tafazzin. A mutated tafazzin gene disrupts this post-synthetic remodeling and causes Barth syndrome (BTHS), an X-linked human disease (PMID: 16973164). BTHS patients seem to lack acyl specificity and consequently, many potential cardiolipin species can exist (PMID: 16226238).

## References
PMID 16678169, PMID 21173190, PMID 22409430, PMID 18238778, PMID 16460752, PMID 24549054, PMID 7772607, PMID 14702039, PMID 17974005